Lysine degradation in Erwinia amylovora (strain CFBP1430)
Subsystem of Path2Models BMID000000140828, a genome-scale metabolic model of Erwinia amylovora (strain CFBP1430). It holds 9 reactions and 10 genes.
The model assigns no subsystems; reactions are grouped by the KEGG pathway of their KEGG reaction, so a group may be only a fragment of its pathway. Arrows are two-way because the pipeline did not curate directions.

1. (S)-3-Hydroxybutanoyl-CoA hydro-lyase, EC 4.2.1.-, 4.2.1.116, 4.2.1.17, 4.2.1.55
   H2O + crotonoyl-CoA(4-) <=> (S)-3-hydroxybutanoyl-CoA(4-)  (intracellular)
   Genes: EAMY_0223 or EAMY_2433

2. (S)-3-Hydroxybutanoyl-CoA:NAD+ oxidoreductase, EC 1.1.1.157, 1.1.1.211, 1.1.1.35
   H(+) + NADH(2-) + acetoacetyl-CoA(4-) <=> (S)-3-hydroxybutanoyl-CoA(4-) + NAD(+)  (intracellular)
   Genes: EAMY_0223 or EAMY_2433

3. 4-Trimethylammoniobutanal:NAD+ 1-oxidoreductase, EC 1.2.1.3, 1.2.1.47
   H2O + NAD(+) + 4-trimethylammoniobutanal <=> 2 H(+) + NADH(2-) + 4-(trimethylammonio)butanoate  (intracellular)
   Genes: EAMY_2114

4. Butanoyl-CoA:(acceptor) 2,3-oxidoreductase, EC 1.3.1.44, 1.3.8.1, 1.3.99.2
   H(+) + NADH(2-) + crotonoyl-CoA(4-) <=> butanoyl-CoA + NAD(+)  (intracellular)
   Genes: EAMY_0878

5. Acetyl-CoA:acetyl-CoA C-acetyltransferase, EC 2.3.1.16, 2.3.1.9
   CoA + acetoacetyl-CoA(4-) <=> 2 acetyl-CoA(4-)  (intracellular)
   Genes: EAMY_2827

6. 2-Oxoadipate:lipoamde 2-oxidoreductase(decarboxylating and acceptor-succinylating), EC 1.2.4.2
   2 H(+) + 2-oxoadipate(2-) + Enzyme N6-(lipoyl)lysine <=> CO(2) + [Dihydrolipoyllysine-residue succinyltransferase] S-glutaryldihydrolipoyllysine  (intracellular)
   Genes: EAMY_1168

7. Glutaryl-CoA:dihydrolipoamide S-succinyltransferase, EC 2.3.1.61
   dihydrolipoylprotein + glutaryl-CoA(5-) <=> CoA + [Dihydrolipoyllysine-residue succinyltransferase] S-glutaryldihydrolipoyllysine  (intracellular)
   Genes: EAMY_1169

8. L-lysine carboxy-lyase (cadaverine-forming), EC 4.1.1.18
   H(+) + L-lysinium(1+) <=> CO(2) + cadaverine  (intracellular)
   Genes: EAMY_2742 or MetaCyc_GCM3_2805_MONOMER

9. L-lysine,NADPH:oxygen oxidoreductase (6-hydroxylating), EC 1.14.13.59
   H2O + N(6)-hydroxy-L-lysine zwitterion + NADP(+) <=> dioxygen + NADPH + L-lysinium(1+)  (intracellular)
   Genes: EAMY_3239

Genes: EAMY_0223, EAMY_2433, EAMY_2827, EAMY_1168, EAMY_2742, MetaCyc_GCM3_2805_MONOMER, EAMY_3239, EAMY_2114, EAMY_1169, EAMY_0878